Transport, Inner Membrane in Rubrobacter radiotolerans RSPS 4
Subsystem of EMBL GEMs Rubrobacter radiotolerans RSPS 4, a genome-scale metabolic model of Rubrobacter radiotolerans RSPS 4. It holds 106 reactions and 30 genes.
The model file names no subsystems; reactions are grouped by the subsystem or pathway that their identifiers have in BiGG, VMH, KEGG or MetaCyc, so a group may be only a fragment of its pathway.

1. 1,2 diacylglycerol transport via flipping (periplasm to cytoplasm, n-C12:0)
   1,2-Diacyl-sn-glycerol (didodecanoyl, n-C12:0) [periplasm] → 1,2-Diacyl-sn-glycerol (didodecanoyl, n-C12:0) [cytosol]

2. 1,2 diacylglycerol transport via flipping (periplasm to cytoplasm, n-C14:0)
   1,2-Diacyl-sn-glycerol (ditetradecanoyl, n-C14:0) [periplasm] → 1,2-Diacyl-sn-glycerol (ditetradecanoyl, n-C14:0) [cytosol]

3. 1,2 diacylglycerol transport via flipping (periplasm to cytoplasm, n-C14:1)
   1,2-Diacyl-sn-glycerol (ditetradec-7-enoyl, n-C14:1) [periplasm] → 1,2-Diacyl-sn-glycerol (ditetradec-7-enoyl, n-C14:1) [cytosol]

4. 1,2 diacylglycerol transport via flipping (periplasm to cytoplasm, n-C16:1)
   1,2-Diacyl-sn-glycerol (dihexadec-9-enoyl, n-C16:1) [periplasm] → 1,2-Diacyl-sn-glycerol (dihexadec-9-enoyl, n-C16:1) [cytosol]

5. 1,2 diacylglycerol transport via flipping (periplasm to cytoplasm, n-C18:0)
   1,2-Diacyl-sn-glycerol (dioctadecanoyl, n-C18:0) [periplasm] → 1,2-Diacyl-sn-glycerol (dioctadecanoyl, n-C18:0) [cytosol]

6. 1,2 diacylglycerol transport via flipping (periplasm to cytoplasm, n-C18:1)
   1,2-Diacyl-sn-glycerol (dioctadec-11-enoyl, n-C18:1) [periplasm] → 1,2-Diacyl-sn-glycerol (dioctadec-11-enoyl, n-C18:1) [cytosol]

7. (R)-Propane-1,2-diol facilitated transport (periplasm)
   (R)-Propane-1,2-diol [periplasm] ⇌ (R)-Propane-1,2-diol [cytosol]

8. (S)-Propane-1,2-diol facilitated transport (periplasm)
   (S)-Propane-1,2-diol [periplasm] ⇌ (S)-Propane-1,2-diol [cytosol]
   Genes: WP_051589796.1

9. 2-Acyl-sn-glycero-3-phosphoethanolamine (n-C12:0) transporter via facilitated diffusion (periplasm)
   2-Acyl-sn-glycero-3-phosphoethanolamine (n-C12:0) [periplasm] → 2-Acyl-sn-glycero-3-phosphoethanolamine (n-C12:0) [cytosol]

10. 2-Acyl-sn-glycero-3-phosphoethanolamine (n-C14:0) transporter via facilitated diffusion (periplasm)
   2-Acyl-sn-glycero-3-phosphoethanolamine (n-C14:0) [periplasm] → 2-Acyl-sn-glycero-3-phosphoethanolamine (n-C14:0) [cytosol]

11. 2-Acyl-sn-glycero-3-phosphoethanolamine (n-C14:1) transporter via facilitated diffusion (periplasm)
   2-Acyl-sn-glycero-3-phosphoethanolamine (n-C14:1) [periplasm] → 2-Acyl-sn-glycero-3-phosphoethanolamine (n-C14:1) [cytosol]

12. 2-Acyl-sn-glycero-3-phosphoethanolamine (n-C16:0) transporter via facilitated diffusion (periplasm)
   2-Acyl-sn-glycero-3-phosphoethanolamine (n-C16:0) [periplasm] → 2-Acyl-sn-glycero-3-phosphoethanolamine (n-C16:0) [cytosol]

13. 2-Acyl-sn-glycero-3-phosphoethanolamine (n-C16:1) transporter via facilitated diffusion (periplasm)
   2-Acyl-sn-glycero-3-phosphoethanolamine (n-C16:1) [periplasm] → 2-Acyl-sn-glycero-3-phosphoethanolamine (n-C16:1) [cytosol]

14. 2-Acyl-sn-glycero-3-phosphoethanolamine (n-C18:0) transporter via facilitated diffusion (periplasm)
   2-Acyl-sn-glycero-3-phosphoethanolamine (n-C18:0) [periplasm] → 2-Acyl-sn-glycero-3-phosphoethanolamine (n-C18:0) [cytosol]

15. 2-Acyl-sn-glycero-3-phosphoethanolamine (n-C18:1) transporter via facilitated diffusion (periplasm)
   2-Acyl-sn-glycero-3-phosphoethanolamine (n-C18:1) [periplasm] → 2-Acyl-sn-glycero-3-phosphoethanolamine (n-C18:1) [cytosol]

16. 2-Acyl-sn-glycero-3-phosphoglycerol (n-C12:0) transporter via facilitated diffusion (periplasm)
   2-Acyl-sn-glycero-3-phosphoglycerol (n-C12:0) [periplasm] → 2-Acyl-sn-glycero-3-phosphoglycerol (n-C12:0) [cytosol]

17. 2-Acyl-sn-glycero-3-phosphoglycerol (n-C14:0) transporter via facilitated diffusion (periplasm)
   2-Acyl-sn-glycero-3-phosphoglycerol (n-C14:0) [periplasm] → 2-Acyl-sn-glycero-3-phosphoglycerol (n-C14:0) [cytosol]

18. 2-Acyl-sn-glycero-3-phosphoglycerol (n-C14:1) transporter via facilitated diffusion (periplasm)
   2-Acyl-sn-glycero-3-phosphoglycerol (n-C14:1) [periplasm] → 2-Acyl-sn-glycero-3-phosphoglycerol (n-C14:1) [cytosol]

19. 2-Acyl-sn-glycero-3-phosphoglycerol (n-C16:0) transporter via facilitated diffusion (periplasm)
   2-Acyl-sn-glycero-3-phosphoglycerol (n-C16:0) [periplasm] → 2-Acyl-sn-glycero-3-phosphoglycerol (n-C16:0) [cytosol]

20. 2-Acyl-sn-glycero-3-phosphoglycerol (n-C16:1) transporter via facilitated diffusion (periplasm)
   2-Acyl-sn-glycero-3-phosphoglycerol (n-C16:1) [periplasm] → 2-Acyl-sn-glycero-3-phosphoglycerol (n-C16:1) [cytosol]

21. 2-Acyl-sn-glycero-3-phosphoglycerol (n-C18:0) transporter via facilitated diffusion (periplasm)
   2-Acyl-sn-glycero-3-phosphoglycerol (n-C18:0) [periplasm] → 2-Acyl-sn-glycero-3-phosphoglycerol (n-C18:0) [cytosol]

22. 2-Acyl-sn-glycero-3-phosphoglycerol (n-C18:1) transporter via facilitated diffusion (periplasm)
   2-Acyl-sn-glycero-3-phosphoglycerol (n-C18:1) [periplasm] → 2-Acyl-sn-glycero-3-phosphoglycerol (n-C18:1) [cytosol]

23. 4-hydroxybenzoaldehyde transport in via proton symport  (periplasm)
   H+ [periplasm] + 4-Hydroxybenzaldehyde [periplasm] → H+ [cytosol] + 4-Hydroxybenzaldehyde [cytosol]

24. 4 hydroxyphenylacetate transport in via proton symport periplasm
   H+ [periplasm] + 4-Hydroxyphenylacetate [periplasm] → H+ [cytosol] + 4-Hydroxyphenylacetate [cytosol]
   Genes: WP_051590006.1

25. Adenine transport via proton symport (reversible) (periplasm)
   Adenine [periplasm] + H+ [periplasm] ⇌ Adenine [cytosol] + H+ [cytosol]
   Genes: WP_084264033.1

26. L-arabinose transport via proton antiport (periplasm)
   L-Arabinose [cytosol] + H+ [periplasm] → H+ [cytosol] + L-Arabinose [periplasm]
   Genes: WP_038680082.1

27. L-aspartate transport in via proton symport (periplasm)
   L-Aspartate [periplasm] + H+ [periplasm] → L-Aspartate [cytosol] + H+ [cytosol]

28. Butanol transport via proton symport (periplasm)
   H+ [periplasm] + Butanol [periplasm] ⇌ H+ [cytosol] + Butanol [cytosol]

29. Benzyl alcohol transport in via proton symport (periplasm)
   H+ [periplasm] + Benzyl alcohol [periplasm] → H+ [cytosol] + Benzyl alcohol [cytosol]

30. Benzoate transport in via proton symport (periplasm)
   H+ [periplasm] + Benzoate [periplasm] → H+ [cytosol] + Benzoate [cytosol]
   Genes: WP_084263737.1

31. Calcium transport via ABC system (periplasm), EC 3.6.3.8
   ATP [cytosol] + H2O [cytosol] + Calcium [periplasm] → ADP [cytosol] + Calcium [cytosol] + H+ [cytosol] + Phosphate [cytosol]
   Genes: WP_051589588.1

32. L-Cysteinylglycine (Cys-Gly) transport via ABC system (periplasm)
   ATP [cytosol] + H2O [cytosol] + Cys-Gly [periplasm] → ADP [cytosol] + Cys-Gly [cytosol] + H+ [cytosol] + Phosphate [cytosol]

33. Choline transport via ABC system (periplasm)
   ATP [cytosol] + H2O [cytosol] + Choline [periplasm] → ADP [cytosol] + Choline [cytosol] + H+ [cytosol] + Phosphate [cytosol]
   Genes: WP_038684825.1 and WP_051589367.1 and WP_051589368.1

34. Choline transport via proton symport (periplasm)
   Choline [periplasm] + H+ [periplasm] → Choline [cytosol] + H+ [cytosol]
   Genes: WP_038682579.1

35. L-carnitine transport via ABC system (periplasm)
   ATP [cytosol] + H2O [cytosol] + L-Carnitine [periplasm] → ADP [cytosol] + L-Carnitine [cytosol] + H+ [cytosol] + Phosphate [cytosol]
   Genes: WP_038684825.1 and WP_051589367.1 and WP_051589368.1

36. L-carnitine outward transport (H+ antiport)
   L-Carnitine [periplasm] + H+ [periplasm] ⇌ L-Carnitine [cytosol] + H+ [cytosol]
   Genes: WP_051589596.1

37. Crotonobetaine transport via ABC system (periplasm)
   ATP [cytosol] + H2O [cytosol] + Crotonobetaine [periplasm] → ADP [cytosol] + Crotonobetaine [cytosol] + H+ [cytosol] + Phosphate [cytosol]

38. Cronobetaine outward transport (H+ antiport)
   Crotonobetaine [periplasm] + H+ [periplasm] ⇌ Crotonobetaine [cytosol] + H+ [cytosol]
   Genes: WP_051589596.1

39. D-arabinose transport via proton antiport (periplasm)
   H+ [periplasm] + D Arabinose [cytosol] → H+ [cytosol] + D Arabinose [periplasm]
   Genes: WP_038680082.1 or WP_038680923.1

40. D-lactate transport via proton symport (periplasm)
   H+ [periplasm] + D-Lactate [periplasm] ⇌ H+ [cytosol] + D-Lactate [cytosol]
   Genes: WP_038682784.1

41. 1-deoxy-d-xyluose transport
   H+ [periplasm] + 1-deoxy-D-xylulose [periplasm] → 1-deoxy-D-xylulose [cytosol] + H+ [cytosol]

42. Iron (II) transport via ABC system (GTP) (periplasm)
   GTP [cytosol] + H2O [cytosol] + Fe2+ [periplasm] → Fe2+ [cytosol] + GDP [cytosol] + H+ [cytosol] + Phosphate [cytosol]
   Genes: WP_051589545.1

43. Iron (III) transport via ABC system (GTP) (periplasm)
   GTP [cytosol] + H2O [cytosol] + Fe3+ [periplasm] → Fe3+ [cytosol] + GDP [cytosol] + H+ [cytosol] + Phosphate [cytosol]
   Genes: WP_051589545.1

44. Enterochelin transport2 via ABC system periplasm
   ATP [cytosol] + Enterochelin [cytosol] + H2O [cytosol] → ADP [cytosol] + H+ [cytosol] + Phosphate [cytosol] + Enterochelin [periplasm]
   Genes: WP_051589718.1

45. Fructose transport via PEP:Pyr PTS (f6p generating) (periplasm)
   Phosphoenolpyruvate [cytosol] + D-Fructose [periplasm] → D-Fructose 6-phosphate [cytosol] + Pyruvate [cytosol]

46. D-gluconate transport via proton symport, reversible (periplasm)
   D-Gluconate [periplasm] + H+ [periplasm] ⇌ D-Gluconate [cytosol] + H+ [cytosol]
   Genes: WP_038682155.1

47. L-glutamate transport via proton symport, reversible (periplasm)
   L-Glutamate [periplasm] + H+ [periplasm] ⇌ L-Glutamate [cytosol] + H+ [cytosol]

48. Glycine betaine transport via ABC system (periplasm)
   ATP [cytosol] + H2O [cytosol] + Glycine betaine [periplasm] → ADP [cytosol] + Glycine betaine [cytosol] + H+ [cytosol] + Phosphate [cytosol]
   Genes: WP_038684825.1 and WP_051589367.1 and WP_051589368.1

49. Glycine betaine transport via proton symport (periplasm)
   Glycine betaine [periplasm] + H+ [periplasm] → Glycine betaine [cytosol] + H+ [cytosol]
   Genes: WP_051589596.1

50. Glycolate transport via proton symport, reversible (periplasm)
   Glycolate [periplasm] + H+ [periplasm] ⇌ Glycolate [cytosol] + H+ [cytosol]
   Genes: WP_038682784.1

51. Glycerol transport via channel (periplasm)
   Glycerol [cytosol] ⇌ Glycerol [periplasm]
   Genes: WP_051589796.1 (can also be spontaneous)

52. Glutathione export via ABC system (cytoplasm to periplasm)
   ATP [cytosol] + Reduced glutathione [cytosol] + H2O [cytosol] → ADP [cytosol] + H+ [cytosol] + Phosphate [cytosol] + Reduced glutathione [periplasm]
   Genes: WP_051590073.1 and WP_084263794.1

53. H2O transport via diffusion (periplasm)
   H2O [periplasm] ⇌ H2O [cytosol]
   Genes: none (spontaneous)

54. Na+/myo-inositol symporter (periplasm)
   Myo-Inositol [periplasm] + Sodium [periplasm] → Myo-Inositol [cytosol] + Sodium [cytosol]
   Genes: WP_038682841.1

55. L-lactate reversible transport via proton symport (periplasm)
   H+ [periplasm] + L-Lactate [periplasm] ⇌ H+ [cytosol] + L-Lactate [cytosol]
   Genes: WP_038682784.1

56. L-lysine transport in via proton symport (periplasm)
   H+ [periplasm] + L-Lysine [periplasm] → H+ [cytosol] + L-Lysine [cytosol]
   Genes: WP_038680269.1

57. Manganese (Mn+2) transport in via proton symport (periplasm)
   H+ [periplasm] + Mn2+ [periplasm] → H+ [cytosol] + Mn2+ [cytosol]
   Genes: WP_038683055.1 or WP_084263981.1

58. Phosphatidate transport via ABC system (n-C12:0, periplasm)
   ATP [cytosol] + H2O [cytosol] + 1,2-didodecanoyl-sn-glycerol 3-phosphate [cytosol] → ADP [cytosol] + H+ [cytosol] + Phosphate [cytosol] + 1,2-didodecanoyl-sn-glycerol 3-phosphate [periplasm]
   Genes: WP_051589717.1 or WP_084264016.1

59. Phosphatidate transport via ABC system (n-C14:0, periplasm)
   ATP [cytosol] + H2O [cytosol] + 1,2-ditetradecanoyl-sn-glycerol 3-phosphate [cytosol] → ADP [cytosol] + H+ [cytosol] + Phosphate [cytosol] + 1,2-ditetradecanoyl-sn-glycerol 3-phosphate [periplasm]
   Genes: WP_051589717.1 or WP_084264016.1

60. Phosphatidate transport via ABC system (n-C14:1, periplasm)
   ATP [cytosol] + H2O [cytosol] + 1,2-ditetradec-7-enoyl-sn-glycerol 3-phosphate [cytosol] → ADP [cytosol] + H+ [cytosol] + Phosphate [cytosol] + 1,2-ditetradec-7-enoyl-sn-glycerol 3-phosphate [periplasm]
   Genes: WP_051589717.1 or WP_084264016.1

61. Phosphatidate transport via ABC system (n-C16:1, periplasm)
   ATP [cytosol] + H2O [cytosol] + 1,2-dihexadec-9-enoyl-sn-glycerol 3-phosphate [cytosol] → ADP [cytosol] + H+ [cytosol] + Phosphate [cytosol] + 1,2-dihexadec-9-enoyl-sn-glycerol 3-phosphate [periplasm]
   Genes: WP_051589717.1 or WP_084264016.1

62. Phosphatidate transport via ABC system (n-C18:0, periplasm)
   ATP [cytosol] + H2O [cytosol] + 1,2-dioctadecanoyl-sn-glycerol 3-phosphate [cytosol] → ADP [cytosol] + H+ [cytosol] + Phosphate [cytosol] + 1,2-dioctadecanoyl-sn-glycerol 3-phosphate [periplasm]
   Genes: WP_051589717.1 or WP_084264016.1

63. Phosphatidate transport via ABC system (n-C18:1, periplasm)
   ATP [cytosol] + H2O [cytosol] + 1,2-dioctadec-11-enoyl-sn-glycerol 3-phosphate [cytosol] → ADP [cytosol] + H+ [cytosol] + Phosphate [cytosol] + 1,2-dioctadec-11-enoyl-sn-glycerol 3-phosphate [periplasm]
   Genes: WP_051589717.1 or WP_084264016.1

64. Phenylacetaldehyde reversible transport via proton symport (periplasm)
   H+ [periplasm] + Phenylacetaldehyde [periplasm] ⇌ H+ [cytosol] + Phenylacetaldehyde [cytosol]

65. Phenylacetic acid transport via sodium symport MSF
   Sodium [periplasm] + Phenylacetic acid [periplasm] ⇌ Sodium [cytosol] + Phenylacetic acid [cytosol]

66. Phosphatidylethanolamine transport via ABC system (n-C12:0, periplasm)
   ATP [cytosol] + H2O [cytosol] + Phosphatidylethanolamine (didodecanoyl, n-C12:0) [cytosol] → ADP [cytosol] + H+ [cytosol] + Phosphate [cytosol] + Phosphatidylethanolamine (didodecanoyl, n-C12:0) [periplasm]
   Genes: WP_051589717.1 or WP_084264016.1

67. Phosphatidylethanolamine transport via ABC system (n-C14:0, periplasm)
   ATP [cytosol] + H2O [cytosol] + Phosphatidylethanolamine (ditetradecanoyl, n-C14:0) [cytosol] → ADP [cytosol] + H+ [cytosol] + Phosphate [cytosol] + Phosphatidylethanolamine (ditetradecanoyl, n-C14:0) [periplasm]
   Genes: WP_051589717.1 or WP_084264016.1

68. Phosphatidylethanolamine transport via ABC system (n-C14:1, periplasm)
   ATP [cytosol] + H2O [cytosol] + Phosphatidylethanolamine (ditetradec-7-enoyl, n-C14:1) [cytosol] → ADP [cytosol] + H+ [cytosol] + Phosphate [cytosol] + Phosphatidylethanolamine (ditetradec-7-enoyl, n-C14:1) [periplasm]
   Genes: WP_051589717.1 or WP_084264016.1

69. Phosphatidylethanolamine transport via ABC system (n-C16:0, periplasm)
   ATP [cytosol] + H2O [cytosol] + Phosphatidylethanolamine (dihexadecanoyl, n-C16:0) [cytosol] → ADP [cytosol] + H+ [cytosol] + Phosphate [cytosol] + Phosphatidylethanolamine (dihexadecanoyl, n-C16:0) [periplasm]
   Genes: WP_051589717.1 or WP_084264016.1

70. Phosphatidylethanolamine transport via ABC system (n-C16:1, periplasm)
   ATP [cytosol] + H2O [cytosol] + Phosphatidylethanolamine (dihexadec-9enoyl, n-C16:1) [cytosol] → ADP [cytosol] + H+ [cytosol] + Phosphate [cytosol] + Phosphatidylethanolamine (dihexadec-9enoyl, n-C16:1) [periplasm]
   Genes: WP_051589717.1 or WP_084264016.1

71. Phosphatidylethanolamine transport via ABC system (n-C18:0, periplasm)
   ATP [cytosol] + H2O [cytosol] + Phosphatidylethanolamine (dioctadecanoyl, n-C18:0) [cytosol] → ADP [cytosol] + H+ [cytosol] + Phosphate [cytosol] + Phosphatidylethanolamine (dioctadecanoyl, n-C18:0) [periplasm]
   Genes: WP_051589717.1 or WP_084264016.1

72. Phosphatidylethanolamine transport via ABC system (n-C18:1, periplasm)
   ATP [cytosol] + H2O [cytosol] + Phosphatidylethanolamine (dioctadec-11-enoyl, n-C18:1) [cytosol] → ADP [cytosol] + H+ [cytosol] + Phosphate [cytosol] + Phosphatidylethanolamine (dioctadec-11-enoyl, n-C18:1) [periplasm]
   Genes: WP_051589717.1 or WP_084264016.1

73. Phosphatidylglycerol transport via ABC system (n-C12:0, periplasm)
   ATP [cytosol] + H2O [cytosol] + Phosphatidylglycerol (didodecanoyl, n-C12:0) [cytosol] → ADP [cytosol] + H+ [cytosol] + Phosphate [cytosol] + Phosphatidylglycerol (didodecanoyl, n-C12:0) [periplasm]
   Genes: WP_051589717.1 or WP_084264016.1

74. Phosphatidylglycerol transport via ABC system (n-C14:0, periplasm)
   ATP [cytosol] + H2O [cytosol] + Phosphatidylglycerol (ditetradecanoyl, n-C14:0) [cytosol] → ADP [cytosol] + H+ [cytosol] + Phosphate [cytosol] + Phosphatidylglycerol (ditetradecanoyl, n-C14:0) [periplasm]
   Genes: WP_051589717.1 or WP_084264016.1

75. Phosphatidylglycerol transport via ABC system (n-C14:1, periplasm)
   ATP [cytosol] + H2O [cytosol] + Phosphatidylglycerol (ditetradec-7-enoyl, n-C14:1) [cytosol] → ADP [cytosol] + H+ [cytosol] + Phosphate [cytosol] + Phosphatidylglycerol (ditetradec-7-enoyl, n-C14:1) [periplasm]
   Genes: WP_051589717.1 or WP_084264016.1

76. Phosphatidylglycerol transport via ABC system (n-C16:0, periplasm)
   ATP [cytosol] + H2O [cytosol] + Phosphatidylglycerol (dihexadecanoyl, n-C16:0) [cytosol] → ADP [cytosol] + H+ [cytosol] + Phosphate [cytosol] + Phosphatidylglycerol (dihexadecanoyl, n-C16:0) [periplasm]
   Genes: WP_051589717.1 or WP_084264016.1

77. Phosphatidylglycerol transport via ABC system (n-C16:1, periplasm)
   ATP [cytosol] + H2O [cytosol] + Phosphatidylglycerol (dihexadec-9-enoyl, n-C16:1) [cytosol] → ADP [cytosol] + H+ [cytosol] + Phosphate [cytosol] + Phosphatidylglycerol (dihexadec-9-enoyl, n-C16:1) [periplasm]
   Genes: WP_051589717.1 or WP_084264016.1

78. Phosphatidylglycerol transport via ABC system (n-C18:0, periplasm)
   ATP [cytosol] + H2O [cytosol] + Phosphatidylglycerol (dioctadecanoyl, n-C18:0) [cytosol] → ADP [cytosol] + H+ [cytosol] + Phosphate [cytosol] + Phosphatidylglycerol (dioctadecanoyl, n-C18:0) [periplasm]
   Genes: WP_051589717.1 or WP_084264016.1

79. Phosphatidylglycerol transport via ABC system (n-C18:1, periplasm)
   ATP [cytosol] + H2O [cytosol] + Phosphatidylglycerol (dioctadec-11-enoyl, n-C18:1) [cytosol] → ADP [cytosol] + H+ [cytosol] + Phosphate [cytosol] + Phosphatidylglycerol (dioctadec-11-enoyl, n-C18:1) [periplasm]
   Genes: WP_051589717.1 or WP_084264016.1

80. Phosphatidylglycerophosphate transport via ABC system (n-C12:0, periplasm)
   ATP [cytosol] + H2O [cytosol] + Phosphatidylglycerophosphate (didodecanoyl, n-C12:0) [cytosol] → ADP [cytosol] + H+ [cytosol] + Phosphate [cytosol] + Phosphatidylglycerophosphate (didodecanoyl, n-C12:0) [periplasm]
   Genes: WP_051589717.1 or WP_084264016.1

81. Phosphatidylglycerophosphate transport via ABC system (n-C14:0, periplasm)
   ATP [cytosol] + H2O [cytosol] + Phosphatidylglycerophosphate (ditetradecanoyl, n-C14:0) [cytosol] → ADP [cytosol] + H+ [cytosol] + Phosphate [cytosol] + Phosphatidylglycerophosphate (ditetradecanoyl, n-C14:0) [periplasm]
   Genes: WP_051589717.1 or WP_084264016.1

82. Phosphatidylglycerophosphate transport via ABC system (n-C14:1, periplasm)
   ATP [cytosol] + H2O [cytosol] + Phosphatidylglycerophosphate (ditetradec-7-enoyl, n-C14:1) [cytosol] → ADP [cytosol] + H+ [cytosol] + Phosphate [cytosol] + Phosphatidylglycerophosphate (ditetradec-7-enoyl, n-C14:1) [periplasm]
   Genes: WP_051589717.1 or WP_084264016.1

83. Phosphatidylglycerophosphate transport via ABC system (n-C16:0, periplasm)
   ATP [cytosol] + H2O [cytosol] + Phosphatidylglycerophosphate (dihexadecanoyl, n-C16:0) [cytosol] → ADP [cytosol] + H+ [cytosol] + Phosphate [cytosol] + Phosphatidylglycerophosphate (dihexadecanoyl, n-C16:0) [periplasm]
   Genes: WP_051589717.1 or WP_084264016.1

84. Phosphatidylglycerophosphate transport via ABC system (n-C16:1, periplasm)
   ATP [cytosol] + H2O [cytosol] + Phosphatidylglycerophosphate (dihexadec-9-enoyl, n-C16:1) [cytosol] → ADP [cytosol] + H+ [cytosol] + Phosphate [cytosol] + Phosphatidylglycerophosphate (dihexadec-9-enoyl, n-C16:1) [periplasm]
   Genes: WP_051589717.1 or WP_084264016.1

85. Phosphatidylglycerophosphate transport via ABC system (n-C18:0, periplasm)
   ATP [cytosol] + H2O [cytosol] + Phosphatidylglycerophosphate (dioctadecanoyl, n-C18:0) [cytosol] → ADP [cytosol] + H+ [cytosol] + Phosphate [cytosol] + Phosphatidylglycerophosphate (dioctadecanoyl, n-C18:0) [periplasm]
   Genes: WP_051589717.1 or WP_084264016.1

86. Phosphatidylglycerophosphate transport via ABC system (n-C18:1, periplasm)
   ATP [cytosol] + H2O [cytosol] + Phosphatidylglycerophosphate (dioctadec-11-enoyl, n-C18:1) [cytosol] → ADP [cytosol] + H+ [cytosol] + Phosphate [cytosol] + Phosphatidylglycerophosphate (dioctadec-11-enoyl, n-C18:1) [periplasm]
   Genes: WP_051589717.1 or WP_084264016.1

87. Na+/Propionate symporter (periplasm)
   Sodium [periplasm] + Propionate (n-C3:0) [periplasm] → Sodium [cytosol] + Propionate (n-C3:0) [cytosol]
   Genes: WP_038680228.1

88. L-proline transport via ABC system (periplasm)
   ATP [cytosol] + H2O [cytosol] + L-Proline [periplasm] → ADP [cytosol] + H+ [cytosol] + Phosphate [cytosol] + L-Proline [cytosol]
   Genes: WP_038684825.1 and WP_051589367.1 and WP_051589368.1

89. L-proline reversible transport via proton symport (periplasm)
   H+ [periplasm] + L-Proline [periplasm] ⇌ H+ [cytosol] + L-Proline [cytosol]
   Genes: WP_051589596.1

90. Na+/Proline-L symporter (periplasm)
   Sodium [periplasm] + L-Proline [periplasm] → Sodium [cytosol] + L-Proline [cytosol]
   Genes: WP_038680228.1

91. Putrescine transport via ABC system (periplasm), EC 3.6.3.31
   ATP [cytosol] + H2O [cytosol] + Putrescine [periplasm] → ADP [cytosol] + H+ [cytosol] + Phosphate [cytosol] + Putrescine [cytosol]
   Genes: WP_084263896.1

92. Putrescine transport in via proton symport
   H+ [periplasm] + Putrescine [periplasm] → H+ [cytosol] + Putrescine [cytosol]
   Genes: WP_084264038.1

93. D-ribose transport via ABC system (periplasm), EC 3.6.3.17
   ATP [cytosol] + H2O [cytosol] + D-Ribose [periplasm] → ADP [cytosol] + H+ [cytosol] + Phosphate [cytosol] + D-Ribose [cytosol]
   Genes: WP_038683025.1

94. Salmochelin S4 transport via ABC system periplasm
   ATP [cytosol] + H2O [cytosol] + Salmochelin-S4 [cytosol] → ADP [cytosol] + H+ [cytosol] + Phosphate [cytosol] + Salmochelin-S4 [periplasm]
   Genes: WP_051589718.1

95. Shikimate transport in via proton symport (periplasm)
   H+ [periplasm] + Shikimate [periplasm] → H+ [cytosol] + Shikimate [cytosol]
   Genes: WP_051589287.1

96. L-threonine efflux transport via proton antiport (periplasm)
   L-Threonine [cytosol] + H+ [periplasm] → H+ [cytosol] + L-Threonine [periplasm]
   Genes: WP_051589894.1

97. Urea transport via facilitate diffusion (periplasm)
   Urea [periplasm] ⇌ Urea [cytosol]
   Genes: WP_051589796.1

98. L-xylulose transport in via proton symport (periplasm)
   H+ [periplasm] + L-Xylulose [periplasm] → H+ [cytosol] + L-Xylulose [cytosol]

99. D-carnitine outward transport (H+ antiport)
   D-Carnitine [periplasm] + H+ [periplasm] ⇌ D-Carnitine [cytosol] + H+ [cytosol]
   Genes: WP_051589596.1

100. L-carnitine/D-carnitine antiporter (periplasm)
   D-Carnitine [cytosol] + L-Carnitine [periplasm] → L-Carnitine [cytosol] + D-Carnitine [periplasm]

101. L-cysteine export via ABC system (cytoplasm to periplasm), EC 3.6.3.21
   ATP [cytosol] + L-Cysteine [cytosol] + H2O [cytosol] → ADP [cytosol] + H+ [cytosol] + Phosphate [cytosol] + L-Cysteine [periplasm]
   Genes: WP_051590073.1 and WP_084263794.1

102. L-cysteine uptake via ABC system (periplasm), EC 3.6.3.21
   ATP [cytosol] + H2O [cytosol] + L-Cysteine [periplasm] → ADP [cytosol] + L-Cysteine [cytosol] + H+ [cytosol] + Phosphate [cytosol]

103. Lactose transport via proton aniport (periplasm)
   Lactose [cytosol] + H+ [periplasm] → H+ [cytosol] + Lactose [periplasm]
   Genes: WP_038680082.1

104. Lactose transport via proton symport (periplasm)
   H+ [periplasm] + Lactose [periplasm] ⇌ H+ [cytosol] + Lactose [cytosol]

105. Melibiose transport in via symport (periplasm)
   H+ [periplasm] + Melibiose [periplasm] → H+ [cytosol] + Melibiose [cytosol]

106. Melibiose transport in via antiport (periplasm)
   Melibiose [cytosol] + H+ [periplasm] → H+ [cytosol] + Melibiose [periplasm]
   Genes: WP_038680082.1

Genes: WP_051589796.1, WP_051590006.1, WP_084264033.1, WP_038680082.1, WP_084263737.1, WP_051589588.1, WP_038684825.1, WP_051589367.1, WP_051589368.1, WP_038682579.1, WP_051589596.1, WP_051590073.1, WP_084263794.1, WP_038680923.1, WP_038682784.1, WP_051589545.1, WP_051589718.1, WP_038682155.1, WP_038682841.1, WP_038680269.1, WP_038683055.1, WP_084263981.1, WP_051589717.1, WP_084264016.1, WP_038680228.1, WP_084263896.1, WP_084264038.1, WP_038683025.1, WP_051589287.1, WP_051589894.1